Nucleotide metabolism - Sinorhizobium alkalisoli
KEGG pathway eak01232
Organism: Sinorhizobium alkalisoli (Prokaryotes > Bacteria > Alphaproteobacteria > Sinorhizobium)
Genes are placed on KEGG's reference pathway by orthology. The organism may not use every step.
Class: Pathway map

## Guanine ribonucleotide biosynthesis, IMP => GDP,GTP (module M00050, complete in this genome)
1. IMP => Xanthosine 5'-phosphate. IMP + NAD+ + H2O <=> Xanthosine 5'-phosphate + NADH + H+ (R01130, EC 1.1.1.205). Catalysed by IMP dehydrogenase: EKH55_0376.
2. Xanthosine 5'-phosphate => GMP. ATP + Xanthosine 5'-phosphate + Ammonia <=> AMP + Diphosphate + GMP (R01230, EC 6.3.5.2). Catalysed by GMP synthase (glutamine-hydrolysing): EKH55_3034, EKH55_3577. Alternatively: ATP + Xanthosine 5'-phosphate + L-Glutamine + H2O <=> AMP + Diphosphate + GMP + L-Glutamate (R01231, EC 6.3.5.2). Catalysed by GMP synthase (glutamine-hydrolysing): EKH55_3034, EKH55_3577.
3. GMP <=> GDP. ATP + GMP <=> ADP + GDP (R00332, EC 2.7.4.8). Catalysed by guanylate kinase: EKH55_0782.
4. GDP <=> GTP. ATP + GDP <=> ADP + GTP (R00330, EC 2.7.4.6). Catalysed by nucleoside-diphosphate kinase: EKH55_0798.

## Pyrimidine ribonucleotide biosynthesis, UMP => UDP/UTP,CDP/CTP (module M00052, complete in this genome)
1. UMP <=> UDP. ATP + UMP <=> ADP + UDP (R00158, EC 2.7.4.22). Catalysed by uridylate kinase: EKH55_1271.
2. UDP <=> UTP. ATP + UDP <=> ADP + UTP (R00156, EC 2.7.4.6). Catalysed by nucleoside-diphosphate kinase: EKH55_0798.
3. UTP => CTP. ATP + UTP + Ammonia <=> ADP + Orthophosphate + CTP (R00571, EC 6.3.4.2). Catalysed by CTP synthase: EKH55_1214. Alternatively: ATP + UTP + L-Glutamine + H2O <=> ADP + Orthophosphate + CTP + L-Glutamate (R00573, EC 6.3.4.2). Catalysed by CTP synthase: EKH55_1214.
4. CTP <=> CDP. ATP + CDP <=> ADP + CTP (R00570, EC 2.7.4.6). Catalysed by nucleoside-diphosphate kinase: EKH55_0798.

## Adenine ribonucleotide degradation, AMP => Urate (module M00958, complete in this genome)
1. AMP => IMP. Reaction R00181. No gene is listed for this step.
2. IMP => Inosine. IMP + H2O <=> Inosine + Orthophosphate (R01126, EC 3.1.3.5). Catalysed by 5'/3'-nucleotidase: EKH55_1311; 5'-nucleotidase / UDP-sugar diphosphatase: EKH55_2763.
3. From the substrate of step 1: AMP => Adenosine. AMP + H2O <=> Adenosine + Orthophosphate (R00183, EC 3.1.3.5). Catalysed by 5'/3'-nucleotidase: EKH55_1311; 5'-nucleotidase / UDP-sugar diphosphatase: EKH55_2763.
4. Adenosine => Inosine. Adenosine + H2O <=> Inosine + Ammonia (R01560, EC 3.5.4.4). Catalysed by adenosine deaminase: EKH55_3385; purine-nucleoside/S-methyl-5'-thioadenosine phosphorylase / adenosine deaminase: EKH55_2314.
5. Inosine <=> Hypoxanthine. Inosine + Orthophosphate <=> Hypoxanthine + alpha-D-Ribose 1-phosphate (R01863, EC 2.4.2.1). Catalysed by purine-nucleoside phosphorylase: EKH55_3353; purine-nucleoside/S-methyl-5'-thioadenosine phosphorylase / adenosine deaminase: EKH55_2314.
6. Hypoxanthine => Xanthine. Hypoxanthine + NAD+ + H2O <=> Xanthine + NADH + H+ (R01768, EC 1.17.1.4). Catalysed by xanthine dehydrogenase YagR molybdenum-binding subunit: EKH55_1618, EKH55_4567; xanthine dehydrogenase YagS FAD-binding subunit: EKH55_1617, EKH55_4568; xanthine dehydrogenase small subunit: EKH55_2417, EKH55_5358; xanthine dehydrogenase large subunit: EKH55_2418, EKH55_5357; xanthine dehydrogenase YagT iron-sulfur-binding subunit: EKH55_1615, EKH55_4569.
7. Xanthine => Urate. Xanthine + NAD+ + H2O <=> Urate + NADH + H+ (R02103, EC 1.17.1.4). Catalysed by xanthine dehydrogenase YagR molybdenum-binding subunit: EKH55_1618, EKH55_4567; xanthine dehydrogenase YagS FAD-binding subunit: EKH55_1617, EKH55_4568; xanthine dehydrogenase small subunit: EKH55_2417, EKH55_5358; xanthine dehydrogenase large subunit: EKH55_2418, EKH55_5357; xanthine dehydrogenase YagT iron-sulfur-binding subunit: EKH55_1615, EKH55_4569.

## Adenine ribonucleotide biosynthesis, IMP => ADP,ATP (module M00049, complete in this genome)
1. IMP => N6-(1,2-Dicarboxyethyl)-AMP. GTP + IMP + L-Aspartate <=> GDP + Orthophosphate + N6-(1,2-Dicarboxyethyl)-AMP (R01135, EC 6.3.4.4). Catalysed by adenylosuccinate synthase: EKH55_2678.
2. N6-(1,2-Dicarboxyethyl)-AMP => AMP. N6-(1,2-Dicarboxyethyl)-AMP <=> Fumarate + AMP (R01083, EC 4.3.2.2). Catalysed by adenylosuccinate lyase: EKH55_1561.
3. AMP <=> ADP. ATP + AMP <=> 2 ADP (R00127, EC 2.7.4.3). Catalysed by adenylate kinase: EKH55_1143.
4. ADP <=> ATP. ATP + NDP <=> ADP + Nucleoside triphosphate (R00331, EC 2.7.4.6). Catalysed by nucleoside-diphosphate kinase: EKH55_0798.

## Guanine ribonucleotide degradation, GMP => Urate (module M00959, complete in this genome)
1. GMP => Guanosine. GMP + H2O <=> Guanosine + Orthophosphate (R01227, EC 3.1.3.5). Catalysed by 5'/3'-nucleotidase: EKH55_1311; 5'-nucleotidase / UDP-sugar diphosphatase: EKH55_2763.
2. Guanosine <=> Guanine. Guanosine + Orthophosphate <=> Guanine + alpha-D-Ribose 1-phosphate (R02147, EC 2.4.2.1). Catalysed by purine-nucleoside phosphorylase: EKH55_3353; purine-nucleoside/S-methyl-5'-thioadenosine phosphorylase / adenosine deaminase: EKH55_2314.
3. Guanine => Xanthine. Guanine + H2O <=> Xanthine + Ammonia (R01676, EC 3.5.4.3). Catalysed by guanine deaminase: EKH55_2422, EKH55_5323.
4. Xanthine => Urate. Reaction R02103 (EKH55_1618, EKH55_4567, EKH55_1617, EKH55_4568, EKH55_2417, EKH55_5358, EKH55_2418, EKH55_5357, EKH55_1615, EKH55_4569), as in step 7 of module M00958.

## Deoxyribonucleotide biosynthesis, ADP/GDP/CDP/UDP => dATP/dGTP/dCTP/dUTP (module M00053, partly present)
1. ADP => dADP. dADP + Thioredoxin disulfide + H2O <=> Thioredoxin + ADP (R02017, EC 1.17.4.1). Catalysed by ribonucleoside-diphosphate reductase alpha chain: EKH55_1494.
2. dADP <=> dATP. ATP + dADP <=> ADP + dATP (R01137, EC 2.7.4.6). Catalysed by nucleoside-diphosphate kinase: EKH55_0798.
3. New starting compound: GDP => dGDP. dGDP + Thioredoxin disulfide + H2O <=> GDP + Thioredoxin (R02019, EC 1.17.4.1). Catalysed by ribonucleoside-diphosphate reductase alpha chain: EKH55_1494.
4. dGDP <=> dGTP. ATP + dGDP <=> ADP + dGTP (R01857, EC 2.7.4.6). Catalysed by nucleoside-diphosphate kinase: EKH55_0798.
5. New starting compound: CDP => dCDP. dCDP + Thioredoxin disulfide + H2O <=> Thioredoxin + CDP (R02024, EC 1.17.4.1). Catalysed by ribonucleoside-diphosphate reductase alpha chain: EKH55_1494.
6. dCDP <=> dCTP. ATP + dCDP <=> ADP + dCTP (R02326, EC 2.7.4.6). Catalysed by nucleoside-diphosphate kinase: EKH55_0798.
7. New starting compound: UDP <=> dUDP. dUDP + Thioredoxin disulfide + H2O <=> Thioredoxin + UDP (R02018, EC 1.17.4.1). Catalysed by ribonucleoside-diphosphate reductase alpha chain: EKH55_1494.
8. dUDP <=> dUTP. ATP + dUDP <=> ADP + dUTP (R02331, EC 2.7.4.6). Catalysed by nucleoside-diphosphate kinase: EKH55_0798.

## Pyrimidine deoxyribonucleotide biosynthesis, UDP => dTTP (module M00938, partly present)
1. UDP <=> dUDP. Reaction R02018 (EKH55_1494), as in step 7 of module M00053.
2. dUDP <=> dUTP. Reaction R02331 (EKH55_0798), as in step 8 of module M00053.
3. dUTP => dUMP. dUTP + H2O <=> dUMP + Diphosphate (R02100, EC 3.6.1.23). Catalysed by dUTP diphosphatase: EKH55_3588.
4. dUMP => dTMP. dUMP + 5,10-Methylenetetrahydrofolate <=> Dihydrofolate + dTMP (R02101, EC 2.1.1.45). Catalysed by thymidylate synthase: EKH55_2126.
5. dTMP => dTDP. ATP + dTMP <=> ADP + dTDP (R02094, EC 2.7.4.9). Catalysed by dTMP kinase: EKH55_1436.
6. dTDP <=> dTTP. ATP + dTDP <=> ADP + dTTP (R02093, EC 2.7.4.6). Catalysed by nucleoside-diphosphate kinase: EKH55_0798.

## Further reactions
- AMP => Adenine. AMP + H2O <=> Adenine + D-Ribose 5-phosphate (R00182, EC 3.2.2.4). Catalysed by AMP nucleosidase: EKH55_0680.
- Adenine <=> AMP. AMP + Diphosphate <=> Adenine + 5-Phospho-alpha-D-ribose 1-diphosphate (R00190, EC 2.4.2.7). Catalysed by adenine phosphoribosyltransferase: EKH55_2361.
- Adenine => Hypoxanthine. Adenine + H2O <=> Hypoxanthine + Ammonia (R01244, EC 3.5.4.2). Catalysed by adenine deaminase: EKH55_2403.
- Hypoxanthine => IMP. IMP + Diphosphate <=> Hypoxanthine + 5-Phospho-alpha-D-ribose 1-diphosphate (R01132, EC 2.4.2.8). Catalysed by hypoxanthine phosphoribosyltransferase: EKH55_2610.
- dGTP => Deoxyguanosine. dGTP + H2O <=> Deoxyguanosine + Triphosphate (R01856, EC 3.1.5.1). Catalysed by dGTPase: EKH55_1298.
- dGMP => Deoxyguanosine. dGMP + H2O <=> Deoxyguanosine + Orthophosphate (R01968, EC 3.1.3.5, 3.1.3.89). Catalysed by 5'/3'-nucleotidase: EKH55_1311; 5'-nucleotidase: EKH55_0739; 5'-nucleotidase / UDP-sugar diphosphatase: EKH55_2763.
- Deoxyguanosine <=> Guanine. Deoxyguanosine + Orthophosphate <=> Guanine + 2-Deoxy-D-ribose 1-phosphate (R01969, EC 2.4.2.1). Catalysed by purine-nucleoside phosphorylase: EKH55_3353.
- Guanine => GMP. GMP + Diphosphate <=> Guanine + 5-Phospho-alpha-D-ribose 1-diphosphate (R01229, EC 2.4.2.22, 2.4.2.8). Catalysed by hypoxanthine phosphoribosyltransferase: EKH55_2610; xanthine phosphoribosyltransferase: EKH55_1406.
- dGMP <=> dGDP. ATP + dGMP <=> ADP + dGDP (R02090, EC 2.7.4.8). Catalysed by guanylate kinase: EKH55_0782.
- Cytosine => Uracil. Cytosine + H2O <=> Uracil + Ammonia (R00974, EC 3.5.4.1). Catalysed by cytosine/creatinine deaminase: EKH55_4511, EKH55_4677.
- Uracil => UMP. UMP + Diphosphate <=> Uracil + 5-Phospho-alpha-D-ribose 1-diphosphate (R00966, EC 2.4.2.9). Catalysed by uracil phosphoribosyltransferase: EKH55_3356.
- UMP => Uridine. UMP + H2O <=> Uridine + Orthophosphate (R00963, EC 3.1.3.5). Catalysed by 5'/3'-nucleotidase: EKH55_1311; 5'-nucleotidase / UDP-sugar diphosphatase: EKH55_2763.
- CMP => Cytidine. CMP + H2O <=> Cytidine + Orthophosphate (R00511, EC 3.1.3.5). Catalysed by 5'/3'-nucleotidase: EKH55_1311; 5'-nucleotidase / UDP-sugar diphosphatase: EKH55_2763.
- CMP <=> CDP. ATP + CMP <=> ADP + CDP (R00512, EC 2.7.4.25). Catalysed by CMP/dCMP kinase: EKH55_3494.
- Cytidine => Uridine. Cytidine + H2O <=> Uridine + Ammonia (R01878, EC 3.5.4.5). Catalysed by cytidine deaminase: EKH55_3352.
- dUMP => dUDP. ATP + dUMP <=> ADP + dUDP (R02098, EC 2.7.4.9). Catalysed by dTMP kinase: EKH55_1436.
- dUMP => Deoxyuridine. dUMP + H2O <=> Deoxyuridine + Orthophosphate (R02102, EC 3.1.3.5, 3.1.3.89). Catalysed by 5'/3'-nucleotidase: EKH55_1311; 5'-nucleotidase: EKH55_0739; 5'-nucleotidase / UDP-sugar diphosphatase: EKH55_2763.
- Deoxyuridine => dUMP. ATP + Deoxyuridine <=> ADP + dUMP (R02099, EC 2.7.1.21). Catalysed by thymidine kinase: EKH55_2394.
- dCMP => Deoxycytidine. dCMP + H2O <=> Deoxycytidine + Orthophosphate (R01664, EC 3.1.3.5, 3.1.3.89). Catalysed by 5'/3'-nucleotidase: EKH55_1311; 5'-nucleotidase: EKH55_0739; 5'-nucleotidase / UDP-sugar diphosphatase: EKH55_2763.
- dCMP <=> dCDP. ATP + dCMP <=> ADP + dCDP (R01665, EC 2.7.4.25). Catalysed by CMP/dCMP kinase: EKH55_3494.
- Deoxycytidine => Deoxyuridine. Deoxycytidine + H2O <=> Deoxyuridine + Ammonia (R02485, EC 3.5.4.5). Catalysed by cytidine deaminase: EKH55_3352.
- dCTP => dUTP. dCTP + H2O <=> dUTP + Ammonia (R02325, EC 3.5.4.13). Catalysed by dCTP deaminase: EKH55_0131.
- dTMP => Thymidine. dTMP + H2O <=> Thymidine + Orthophosphate (R01569, EC 3.1.3.5, 3.1.3.89). Catalysed by 5'/3'-nucleotidase: EKH55_1311; 5'-nucleotidase: EKH55_0739; 5'-nucleotidase / UDP-sugar diphosphatase: EKH55_2763.
- Thymidine => dTMP. ATP + Thymidine <=> ADP + dTMP (R01567, EC 2.7.1.21). Catalysed by thymidine kinase: EKH55_2394.
- Thymidine <=> Thymine. Thymidine + Orthophosphate <=> Thymine + 2-Deoxy-D-ribose 1-phosphate (R01570, EC 2.4.2.4). Catalysed by thymidine phosphorylase: EKH55_3354.
- dTTP => dTMP. dTTP + H2O <=> dTMP + Diphosphate (R11323, EC 3.6.1.9, 3.6.1.-). Catalysed by nucleoside triphosphate diphosphatase: EKH55_1242; nucleoside triphosphate pyrophosphatase: EKH55_0205, EKH55_3270.
- Adenosine <=> Adenine. Adenosine + Orthophosphate <=> Adenine + alpha-D-Ribose 1-phosphate (R01561, EC 2.4.2.1). Catalysed by purine-nucleoside phosphorylase: EKH55_3353; purine-nucleoside/S-methyl-5'-thioadenosine phosphorylase / adenosine deaminase: EKH55_2314.
- Xanthine => Xanthosine 5'-phosphate. Xanthosine 5'-phosphate + Diphosphate <=> Xanthine + 5-Phospho-alpha-D-ribose 1-diphosphate (R02142, EC 2.4.2.22, 2.4.2.8). Catalysed by hypoxanthine phosphoribosyltransferase: EKH55_2610; xanthine phosphoribosyltransferase: EKH55_1406.
- Xanthosine 5'-phosphate => Xanthosine. Xanthosine 5'-phosphate + H2O <=> Xanthosine + Orthophosphate (R02719, EC 3.1.3.5). Catalysed by 5'/3'-nucleotidase: EKH55_1311; 5'-nucleotidase / UDP-sugar diphosphatase: EKH55_2763.
- Xanthosine <=> Xanthine. Xanthosine + Orthophosphate <=> Xanthine + alpha-D-Ribose 1-phosphate (R02297, EC 2.4.2.1). Catalysed by purine-nucleoside phosphorylase: EKH55_3353.
- ATP => AMP. ATP + H2O <=> AMP + Diphosphate (R00087, EC 3.6.1.9). Catalysed by nucleoside triphosphate diphosphatase: EKH55_1242.
- GTP => GMP. GTP + H2O <=> GMP + Diphosphate (R00426, EC 3.6.1.9). Catalysed by nucleoside triphosphate diphosphatase: EKH55_1242.
- UTP => UMP. UTP + H2O <=> UMP + Diphosphate (R00662, EC 3.6.1.9, 3.6.1.-). Catalysed by nucleoside triphosphate diphosphatase: EKH55_1242; nucleoside triphosphate pyrophosphatase: EKH55_0205, EKH55_3270.
- CTP => CMP. CTP + H2O <=> CMP + Diphosphate (R00515, EC 3.6.1.9, 3.6.1.-). Catalysed by nucleoside triphosphate diphosphatase: EKH55_1242; nucleoside triphosphate pyrophosphatase: EKH55_0205, EKH55_3270.
- XTP => Xanthosine 5'-phosphate. XTP + H2O <=> Xanthosine 5'-phosphate + Diphosphate (R02720, EC 3.6.1.66). Catalysed by XTP/dITP diphosphohydrolase: EKH55_0006.
- dIDP <=> dITP. ATP + dIDP <=> ADP + dITP (R03530, EC 2.7.4.6). Catalysed by nucleoside-diphosphate kinase: EKH55_0798.
- dITP => 2'-Deoxyinosine 5'-phosphate. dITP + H2O <=> 2'-Deoxyinosine 5'-phosphate + Diphosphate (R03531, EC 3.6.1.66). Catalysed by XTP/dITP diphosphohydrolase: EKH55_0006.
- 2'-Deoxyinosine 5'-phosphate => Deoxyinosine. 2'-Deoxyinosine 5'-phosphate + H2O <=> Deoxyinosine + Orthophosphate (R12958, EC 3.1.3.5, 3.1.3.89). Catalysed by 5'/3'-nucleotidase: EKH55_1311; 5'-nucleotidase: EKH55_0739; 5'-nucleotidase / UDP-sugar diphosphatase: EKH55_2763.
- Deoxyinosine <=> Hypoxanthine. Deoxyinosine + Orthophosphate <=> Hypoxanthine + 2-Deoxy-D-ribose 1-phosphate (R02748, EC 2.4.2.1). Catalysed by purine-nucleoside phosphorylase: EKH55_3353.
- IDP <=> ITP. ATP + IDP <=> ADP + ITP (R00722, EC 2.7.4.6). Catalysed by nucleoside-diphosphate kinase: EKH55_0798.
- dAMP <=> dADP. ATP + dAMP <=> ADP + dADP (R01547, EC 2.7.4.3). Catalysed by adenylate kinase: EKH55_1143.
- dAMP => Deoxyadenosine. dAMP + H2O <=> Deoxyadenosine + Orthophosphate (R02088, EC 3.1.3.5, 3.1.3.89). Catalysed by 5'/3'-nucleotidase: EKH55_1311; 5'-nucleotidase: EKH55_0739; 5'-nucleotidase / UDP-sugar diphosphatase: EKH55_2763.
- Deoxyadenosine => Deoxyinosine. Deoxyadenosine + H2O <=> Deoxyinosine + Ammonia (R02556, EC 3.5.4.4). Catalysed by adenosine deaminase: EKH55_3385.
- Deoxyadenosine <=> Adenine. Deoxyadenosine + Orthophosphate <=> Adenine + 2-Deoxy-D-ribose 1-phosphate (R02557, EC 2.4.2.1). Catalysed by purine-nucleoside phosphorylase: EKH55_3353.

## Modules complete in this genome
- Adenine ribonucleotide biosynthesis, IMP => ADP,ATP (M00049)
- Guanine ribonucleotide biosynthesis, IMP => GDP,GTP (M00050)
- Pyrimidine ribonucleotide biosynthesis, UMP => UDP/UTP,CDP/CTP (M00052)
- Guanine ribonucleotide degradation, GMP => Urate (M00959)
- Adenine ribonucleotide degradation, AMP => Urate (M00958)
